Glycolysis / Gluconeogenesis in Turicimonas muris YL45
Subsystem of EMBL GEMs Turicimonas muris YL45, a genome-scale metabolic model of Turicimonas muris YL45. It holds 18 reactions and 14 genes.
The model file names no subsystems; reactions are grouped by the subsystem or pathway that their identifiers have in BiGG, VMH, KEGG or MetaCyc, so a group may be only a fragment of its pathway.

1. Alcohol dehydrogenase (ethanol, NADP), EC 1.1.1.1, 1.1.1.184, 1.1.1.2
   Ethanol + Nicotinamide adenine dinucleotide phosphate ⇌ Acetaldehyde + H+ + Nicotinamide adenine dinucleotide phosphate - reduced  (cytosol)
   Genes: I5Q81_RS05640

2. Enolase, EC 4.2.1.11
   D-Glycerate 2-phosphate ⇌ H2O + Phosphoenolpyruvate  (cytosol)
   Genes: eno

3. Pyruvate kinase, EC 2.7.1.40
   ADP + H+ + Phosphoenolpyruvate → ATP + Pyruvate  (cytosol)
   Genes: fabF

4. L-lactate dehydrogenase, EC 1.1.1.27
   L-Lactate + Nicotinamide adenine dinucleotide ⇌ H+ + Nicotinamide adenine dinucleotide - reduced + Pyruvate  (cytosol)
   Genes: I5Q81_RS06970

5. Phosphoenolpyruvate synthase, EC 2.7.9.2
   ATP + H2O + Pyruvate → AMP + 2 H+ + Phosphoenolpyruvate + Phosphate  (cytosol)
   Genes: ppsA

6. Fructose-bisphosphate aldolase, EC 4.1.2.13
   D-Fructose 1,6-bisphosphate ⇌ Dihydroxyacetone phosphate + Glyceraldehyde 3-phosphate  (cytosol)
   Genes: fba

7. Triose-phosphate isomerase, EC 5.3.1.1
   Dihydroxyacetone phosphate ⇌ Glyceraldehyde 3-phosphate  (cytosol)
   Genes: tpiA

8. Glyceraldehyde-3-phosphate dehydrogenase, EC 1.2.1.59
   Glyceraldehyde 3-phosphate + Nicotinamide adenine dinucleotide + Phosphate ⇌ 3-Phospho-D-glyceroyl phosphate + H+ + Nicotinamide adenine dinucleotide - reduced  (cytosol)
   Genes: gap

9. Glyceraldehyde-3-phosphate dehydrogenase (NAD(P)+) (phosphorylating), EC 1.2.1.59
   3-Phospho-D-glyceroyl phosphate + H+ + Nicotinamide adenine dinucleotide phosphate - reduced → Glyceraldehyde 3-phosphate + Nicotinamide adenine dinucleotide phosphate + Phosphate  (cytosol)
   Genes: gap

10. Phosphoglycerate kinase, EC 2.7.2.3
   3-Phospho-D-glycerate + ATP ⇌ 3-Phospho-D-glyceroyl phosphate + ADP  (cytosol)
   Genes: I5Q81_RS03640

11. Fructose-bisphosphatase, EC 3.1.3.11
   D-Fructose 1,6-bisphosphate + H2O → D-Fructose 6-phosphate + Phosphate  (cytosol)
   Genes: I5Q81_RS03810

12. Glucose 6 phosphate isomerase, EC 5.3.1.9
   Beta D glucose 6 phosphate ⇌ D-Fructose 6-phosphate  (cytosol)

13. Glucose-6-phosphate isomerase, EC 5.3.1.9
   D-Glucose 6-phosphate ⇌ D-Fructose 6-phosphate  (cytosol)
   Genes: pgi

14. Hexokinase (D-glucose:ATP), EC 2.7.1.2
   ATP + D-Glucose → ADP + D-Glucose 6-phosphate + H+  (cytosol)

15. Phosphoglycerate mutase, EC 5.4.2.12
   D-Glycerate 2-phosphate ⇌ 3-Phospho-D-glycerate  (cytosol)
   Genes: gpmA or I5Q81_RS06245

16. Glycogen phosphorylase
   Glycogen + Phosphate → D-Glucose 1-phosphate  (cytosol)

17. Glucose-1-phosphate adenylyltransferase, EC 2.7.7.27
   ATP + D-Glucose 1-phosphate + H+ → ADPglucose + Diphosphate  (cytosol)
   Genes: galU

18. Glycogen synthase (ADPGlc), EC 2.4.1.21
   ADPglucose → ADP + Glycogen + H+  (cytosol)

Genes: I5Q81_RS05640, eno, fba, I5Q81_RS03810, gap, galU, I5Q81_RS06970, pgi, I5Q81_RS03640, gpmA, I5Q81_RS06245, ppsA, fabF, tpiA